Path2Models BMID000000142632: Streptomycin biosynthesis
Organism: Haemophilus influenzae (strain R2846 / 12)
2 reactions and 2 genes.
The model assigns no subsystems; reactions are grouped by the KEGG pathway of their KEGG reaction, so a group may be only a fragment of its pathway. Arrows are two-way because the pipeline did not curate directions.

1. 1D-myo-Inositol 3-phosphate phosphohydrolase, EC 3.1.3.25
   H2O + 1D-myo-inositol 3-phosphate(2-) <=> myo-inositol + phosphate  (intracellular)
   Genes: R2846_1373
   KEGG R01187

2. dTDPglucose 4,6-hydro-lyase, EC 4.2.1.46
   H2O + dTDP-4-dehydro-6-deoxy-alpha-D-glucose <=> dTDP-alpha-D-glucose  (intracellular)
   Genes: R2846_1444
   KEGG R06513

Genes: R2846_1373, R2846_1444